Glyoxylate and dicarboxylate metabolism - Azospirillum sp. B510
KEGG pathway azl00630
Organism: Azospirillum sp. B510 (Prokaryotes > Bacteria > Alphaproteobacteria > Azospirillum)
Derived from the reference map by orthology, which does not show that the pathway is active here.
Class: Metabolism > Carbohydrate metabolism

[Glyoxylate cycle (module M00012, complete in this genome)]
1) Acetyl-CoA + Oxaloacetate <=> Citrate. Citrate + CoA <=> Acetyl-CoA + H2O + Oxaloacetate (R00351, EC 2.3.3.1). Catalysed by citrate synthase: gltA (AZL_016090), AZL_d02620, gltA (AZL_e03790).
2) Citrate <=> cis-Aconitate. Citrate <=> cis-Aconitate + H2O (R01325, EC 4.2.1.3). Catalysed by aconitate hydratase 2 / 2-methylisocitrate dehydratase: acnB (AZL_c04410); aconitate hydratase A / 2-methylisocitrate dehydratase: acnA (AZL_024440).
3) cis-Aconitate <=> Isocitrate. Isocitrate <=> cis-Aconitate + H2O (R01900, EC 4.2.1.3). Catalysed by aconitate hydratase 2 / 2-methylisocitrate dehydratase: acnB; aconitate hydratase A / 2-methylisocitrate dehydratase: acnA.
4) Isocitrate => Glyoxylate. Isocitrate <=> Succinate + Glyoxylate (R00479, EC 4.1.3.1). Catalysed by isocitrate/methylisocitrate lyase: aceA (AZL_d00840).
5) Acetyl-CoA + Glyoxylate <=> (S)-Malate. (S)-Malate + CoA <=> Acetyl-CoA + H2O + Glyoxylate (R00472, EC 2.3.3.9). Catalysed by malate synthase: glcB (AZL_003910), glcB (AZL_c04210).
6) (S)-Malate <=> Oxaloacetate. (S)-Malate + NAD+ <=> Oxaloacetate + NADH + H+ (R00342, EC 1.1.1.37). Catalysed by malate dehydrogenase: mdh (AZL_025750).

[Propanoyl-CoA metabolism, propanoyl-CoA => succinyl-CoA (module M00741, complete in this genome)]
1) Propanoyl-CoA => (S)-Methylmalonyl-CoA. ATP + Propanoyl-CoA + HCO3- <=> ADP + Orthophosphate + (S)-Methylmalonyl-CoA (R01859, EC 6.4.1.3). Catalysed by propionyl-CoA carboxylase alpha subunit: pccA (AZL_c04770); propionyl-CoA carboxylase beta subunit: pccB (AZL_c04780).
2) (S)-Methylmalonyl-CoA => (R)-Methylmalonyl-CoA. (R)-Methylmalonyl-CoA <=> (S)-Methylmalonyl-CoA (R02765, EC 5.1.99.1). Catalysed by methylmalonyl-CoA/ethylmalonyl-CoA epimerase: AZL_021310.
3) (R)-Methylmalonyl-CoA <=> Succinyl-CoA (R00833, EC 5.4.99.2). Catalysed by methylmalonyl-CoA mutase: mcmA1 (AZL_c04760).

[Ethylmalonyl pathway (module M00373, partly present)]
1) Acetyl-CoA => Acetoacetyl-CoA. 2 Acetyl-CoA <=> CoA + Acetoacetyl-CoA (R00238, EC 2.3.1.9). Catalysed by acetyl-CoA C-acetyltransferase: atoB (AZL_023130), atoB (AZL_a02240), atoB (AZL_c03390).
2) Acetoacetyl-CoA => (R)-3-Hydroxybutanoyl-CoA. (R)-3-Hydroxybutanoyl-CoA + NADP+ <=> Acetoacetyl-CoA + NADPH + H+ (R01977, EC 1.1.1.36). Catalysed by acetoacetyl-CoA reductase: phbB (AZL_023120).
3) (R)-3-Hydroxybutanoyl-CoA => Crotonoyl-CoA. (R)-3-Hydroxybutanoyl-CoA <=> Crotonoyl-CoA + H2O (R03027, EC 4.2.1.55). Catalysed by 3-hydroxybutyryl-CoA dehydratase: AZL_006240.
4) Crotonoyl-CoA => (2S)-Ethylmalonyl-CoA. Reaction R09291. No gene is listed for this step.
5) (2S)-Ethylmalonyl-CoA <=> (2R)-Ethylmalonyl-CoA (R09979, EC 5.1.99.1). Catalysed by methylmalonyl-CoA/ethylmalonyl-CoA epimerase: AZL_021310.
6) (2R)-Ethylmalonyl-CoA => (2S)-Methylsuccinyl-CoA. Reaction R09292. No gene is listed for this step.
7) (2S)-Methylsuccinyl-CoA => 2-Methylfumaryl-CoA. Reaction R09293. No gene is listed for this step.
8) 2-Methylfumaryl-CoA => L-erythro-3-Methylmalyl-CoA. Reaction R05076. No gene is listed for this step.
9) L-erythro-3-Methylmalyl-CoA => Propanoyl-CoA + Glyoxylate. Reaction R00934. No gene is listed for this step.
10) Glyoxylate <=> L-Malyl-CoA. Reaction R00473. No gene is listed for this step.
11) L-Malyl-CoA => (S)-Malate. Reaction R10612. No gene is listed for this step.
12) From the product of step 9: Propanoyl-CoA => (S)-Methylmalonyl-CoA. Reaction R01859 (pccA, pccB), as in step 1 of module M00741.
13) (S)-Methylmalonyl-CoA => (R)-Methylmalonyl-CoA. Reaction R02765 (AZL_021310), as in step 2 of module M00741.
14) (R)-Methylmalonyl-CoA => Succinyl-CoA. Reaction R00833 (mcmA1), as in step 3 of module M00741.

[Further reactions]
* 2-Phosphoglycolate => Glycolate. 2-Phosphoglycolate + H2O <=> Glycolate + Orthophosphate (R01334, EC 3.1.3.18). Catalysed by phosphoglycolate phosphatase: AZL_015020, gph (AZL_015460), AZL_021160, gph (AZL_a03230).
* Glycolate + Oxygen <=> Glyoxylate + Hydrogen peroxide (R00475, EC 1.1.3.15). Catalysed by glycolate dehydrogenase FAD-linked subunit: glcD (AZL_004970); glycolate dehydrogenase FAD-binding subunit: AZL_004980; glycolate dehydrogenase iron-sulfur subunit: AZL_004990.
* Hydrogen peroxide => Oxygen. 2 Hydrogen peroxide <=> Oxygen + 2 H2O (R00009, EC 1.11.1.6). Catalysed by catalase: cat (AZL_c00160).
* Glycine => L-Serine. 5,10-Methylenetetrahydrofolate + Glycine + H2O <=> Tetrahydrofolate + L-Serine (R00945, EC 2.1.2.1). Catalysed by glycine hydroxymethyltransferase: glyA (AZL_010090), glyA (AZL_a05960), glyA (AZL_c01670).
* Hydroxypyruvate => D-Glycerate. D-Glycerate + NAD+ <=> Hydroxypyruvate + NADH + H+ (R01388, EC 1.1.1.26, 1.1.1.81). Catalysed by glyoxylate reductase: AZL_002190; glyoxylate/hydroxypyruvate reductase: AZL_026040, AZL_c03180.
* Hydroxypyruvate => D-Glycerate. D-Glycerate + NADP+ <=> Hydroxypyruvate + NADPH + H+ (R01392, EC 1.1.1.79, 1.1.1.81). Catalysed by glyoxylate/hydroxypyruvate reductase: AZL_026040, AZL_c03180.
* Glycine => Ammonia. Glycine + Tetrahydrofolate + NAD+ <=> 5,10-Methylenetetrahydrofolate + Ammonia + CO2 + NADH + H+ (R01221, EC 1.4.1.27). Catalysed by glycine cleavage system P protein (glycine dehydrogenase) subunit 1: gcvPA (AZL_015860); glycine cleavage system P protein (glycine dehydrogenase) subunit 2: gcvPB (AZL_015850); dihydrolipoyl dehydrogenase: pdhD (AZL_015170), pdhD (AZL_025020); glycine cleavage system T protein (aminomethyltransferase): gcvT (AZL_015880); glycine cleavage system H protein: gcvH (AZL_015870).
* Glyoxylate => 2-Hydroxy-3-oxopropanoate. 2 Glyoxylate <=> 2-Hydroxy-3-oxopropanoate + CO2 (R00013, EC 4.1.1.47). Catalysed by tartronate-semialdehyde synthase: gcl (AZL_a03460).
* Formate <=> CO2. Formate + NAD+ <=> H+ + CO2 + NADH (R00519, EC 1.17.1.9). Catalysed by formate dehydrogenase: AZL_d04270; formate dehydrogenase major subunit: AZL_007310, AZL_a00170; formate dehydrogenase iron-sulfur subunit: AZL_007320, AZL_a00160; formate dehydrogenase subunit delta: AZL_a00190; formate dehydrogenase subunit gamma: AZL_007330, nuoE (AZL_a00150).
* Oxalyl-CoA => Formyl-CoA. Oxalyl-CoA <=> Formyl-CoA + CO2 (R01908, EC 4.1.1.8). Catalysed by oxalyl-CoA decarboxylase: AZL_a03520.
* Formyl-CoA => Oxalyl-CoA + Formate. Formyl-CoA + Oxalate <=> Formate + Oxalyl-CoA (R07290, EC 2.8.3.16). Catalysed by formyl-CoA transferase: AZL_025840, AZL_a03530.
* Glycolate <=> Glyoxylate. Glycolate + NADP+ <=> Glyoxylate + NADPH + H+ (R00465, EC 1.1.1.79). Catalysed by glyoxylate/hydroxypyruvate reductase: AZL_026040, AZL_c03180.
* Glycolate => Glyoxylate. Glycolate + Acceptor <=> Glyoxylate + Reduced acceptor (R00476, EC 1.1.99.14). Catalysed by glycolate dehydrogenase FAD-linked subunit: glcD; glycolate dehydrogenase FAD-binding subunit: AZL_004980; glycolate dehydrogenase iron-sulfur subunit: AZL_004990.
* Glycolate <=> Glyoxylate. Glycolate + NAD+ <=> Glyoxylate + NADH + H+ (R00717, EC 1.1.1.26). Catalysed by glyoxylate reductase: AZL_002190.
* L-Glutamate => L-Glutamine. ATP + L-Glutamate + Ammonia <=> ADP + Orthophosphate + L-Glutamine (R00253, EC 6.3.1.2). Catalysed by glutamine synthetase: glnA (AZL_019220), glnA (AZL_c00640).
* Hydroxypyruvate <=> 2-Hydroxy-3-oxopropanoate (R01394, EC 5.3.1.22). Catalysed by hydroxypyruvate isomerase: gip (AZL_d01190).
* D-Glycerate <=> 2-Hydroxy-3-oxopropanoate. D-Glycerate + NAD+ <=> 2-Hydroxy-3-oxopropanoate + NADH + H+ (R01745, EC 1.1.1.60). Catalysed by 2-hydroxy-3-oxopropionate reductase: garR (AZL_a04730), garR (AZL_d01180).
* D-Glycerate <=> 2-Hydroxy-3-oxopropanoate. D-Glycerate + NADP+ <=> 2-Hydroxy-3-oxopropanoate + NADPH + H+ (R01747, EC 1.1.1.60). Catalysed by 2-hydroxy-3-oxopropionate reductase: garR.
* D-Glycerate => 2-Phospho-D-glycerate. D-Glycerate + ATP <=> 2-Phospho-D-glycerate + ADP (R08572, EC 2.7.1.165). Catalysed by glycerate 2-kinase: glxK (AZL_a08400).
* Acetate => Acetyl-CoA. ATP + Acetate + CoA <=> AMP + Diphosphate + Acetyl-CoA (R00235, EC 6.2.1.1). Catalysed by acetyl-CoA synthetase: acs (AZL_024380), AZL_a02490, acs (AZL_a05720).
* 4-Hydroxy-2-oxoglutarate <=> Pyruvate + Glyoxylate (R00470, EC 4.1.3.42). Catalysed by 2-dehydro-3-deoxyphosphogluconate aldolase / (4S)-4-hydroxy-2-oxoglutarate aldolase: eda (AZL_e04020).
* N-Formylderivatives => Formate. N-Formyl-L-glutamate + H2O <=> Formate + L-Glutamate (R00525, EC 3.5.1.68). Catalysed by N-formylglutamate deformylase: hutG (AZL_013180), hutG (AZL_c00060).
* N-Formylderivatives => Formate. 10-Formyltetrahydrofolate + H2O <=> Formate + Tetrahydrofolate (R00944, EC 3.5.1.10). Catalysed by formyltetrahydrofolate deformylase: purU (AZL_a03620), purU (AZL_a09590).
* meso-Tartaric acid <=> 2-Hydroxy-3-oxosuccinate. meso-Tartaric acid + NAD+ <=> 2-Hydroxy-3-oxosuccinate + NADH + H+ (R02545, EC 1.1.1.93). Catalysed by tartrate dehydrogenase/decarboxylase / D-malate dehydrogenase: ttuC (AZL_c03210).
* (R,R)-Tartaric acid <=> 2-Hydroxy-3-oxosuccinate. (R,R)-Tartaric acid + NAD+ <=> 2-Hydroxy-3-oxosuccinate + NADH + H+ (R06180, EC 1.1.1.93). Catalysed by tartrate dehydrogenase/decarboxylase / D-malate dehydrogenase: ttuC.

[Compounds on the reference map, across all species]
Oxygen; CO2; Ammonia; Pyruvate; Acetyl-CoA; L-Glutamate; 2-Oxoglutarate; Hydrogen peroxide; Acetate; Oxaloacetate; Glycine; Succinate; Glyoxylate; L-Aspartate; Formate; L-Glutamine; L-Serine; Succinyl-CoA; Propanoyl-CoA; Glycerone phosphate; Butanoyl-CoA; (S)-Malate; Citrate; Glycolate; Hydroxypyruvate; 3-Phospho-D-glycerate; Oxalate; D-Glycerate; Glycolaldehyde; Isocitrate; Oxalyl-CoA; Acetoacetyl-CoA; cis-Aconitate; meso-Tartaric acid; 2-Phospho-D-glycerate; (S)-Methylmalonyl-CoA; Formyl-CoA; Crotonoyl-CoA; Pentanoyl-CoA; (R,R)-Tartaric acid; Dihydroxyfumarate; 2-Phosphoglycolate; 4-Hydroxy-2-oxoglutarate; 2-Hydroxy-3-oxopropanoate; D-Ribulose 1,5-bisphosphate; (R)-Methylmalonyl-CoA; Ethylene glycol; Mesaconate; 3-Ethylmalate; 3-Oxalomalate; 3-Propylmalate; Formyl phosphate; 2-Hydroxy-3-oxoadipate; 2-Hydroxy-3-oxosuccinate; trans-2,3-Epoxysuccinate; (R)-3-Hydroxybutanoyl-CoA; L-threo-3-Methylaspartate; L-Malyl-CoA; Iminoaspartate; L-erythro-3-Methylmalyl-CoA; 2-Methylfumaryl-CoA; N-Formylderivatives; (2S)-Ethylmalonyl-CoA; (2S)-Methylsuccinyl-CoA; D-erythro-3-Hydroxyaspartate; (2R)-Ethylmalonyl-CoA; D-Ribulose 1-phosphate

[Modules complete in this genome]
* Glyoxylate cycle (M00012)
* Propanoyl-CoA metabolism, propanoyl-CoA => succinyl-CoA (M00741)
* Glycine cleavage system (M00621)

[Related pathways]
* Glycolysis / Gluconeogenesis; Citrate cycle (TCA cycle); Pentose phosphate pathway; Ascorbate and aldarate metabolism; Fatty acid degradation; Purine metabolism; Alanine, aspartate and glutamate metabolism; Glycine, serine and threonine metabolism; Cysteine and methionine metabolism; Pyruvate metabolism; Carbon fixation by Calvin cycle; Vitamin B6 metabolism; Nitrogen metabolism
